Transport, Golgi Apparatus in Saccharomyces cerevisiae S288C
Subsystem of cerevisiaeMod2 (notblank/Sacaromises-B-and-C), a genome-scale metabolic model of Saccharomyces cerevisiae S288C. It holds 6 reactions and 2 genes.
The model file names no subsystems; reactions are grouped by the subsystem or pathway that their identifiers have in BiGG, VMH, KEGG or MetaCyc, so a group may be only a fragment of its pathway.

- CO2 [cytosol] <-> CO2 [golgi apparatus]. CO2 Golgi transport, no gene assigned.
- GDP-D-mannose [cytosol] + GMP [golgi apparatus] -> GDP-D-mannose [golgi apparatus] + GMP [cytosol]. GDP mannose antiport, encoded by VRG4.
- GDP [golgi apparatus] + H+ [cytosol] <-> GDP [cytosol] + H+ [golgi apparatus]. GDP Golgi transport via proton anitport, no gene assigned.
- Phosphatidylethanolamine yeast specific [cytosol] <-> Phosphatidylethanolamine yeast specific [golgi apparatus]. Phosphatidylethanolamine Golgi transport  yeast specific, no gene assigned.
- Phosphatidylserine yeast specific [cytosol] <-> Phosphatidylserine yeast specific [golgi apparatus]. Phosphatidylserine Golgi transport  yeast specific, no gene assigned.
- UDPgalactose [cytosol] -> UDPgalactose [golgi apparatus]. UDPgalactose transport  Golgi apparatus, encoded by HUT1.

Genes: VRG4, HUT1